B_fragilis_HM_710 (behzadk/ParaGEM): genome-scale metabolic model of an organism or community that the file does not name
File B_fragilis_HM_710.xml in the GitHub repository behzadk/ParaGEM.

The model has 1459 reactions, 1050 metabolites and 657 genes. Metabolites by compartment: cytosol 736, periplasm 170, extracellular space 144.
The model file names no subsystems; reactions are grouped by the subsystem or pathway that their identifiers have in BiGG, VMH, KEGG or MetaCyc, so a group may be only a fragment of its pathway.

Subsystems (reactions, genes):
- Exchange and demand reactions: 142, 0
- Cell Envelope Biosynthesis: 116, 49
- Cofactor and Prosthetic Group Biosynthesis: 108, 87
- Transport, Inner Membrane: 107, 32
- Nucleotide Salvage Pathway: 101, 42
- Glycerophospholipid metabolism: 89, 12
- Alternate Carbon Metabolism: 76, 77
- Transport: 70, 51
- Transport, Outer Membrane Porin: 63, 5
- Transport, extracellular: 37, 21
- Murein Recycling: 31, 16
- Inorganic Ion Transport and Metabolism: 24, 17
- Purine and Pyrimidine Biosynthesis: 23, 25
- Tyrosine, Tryptophan, and Phenylalanine Metabolism: 23, 25
- Lipopolysaccharide Biosynthesis / Recycling: 21, 16
- Membrane Lipid Metabolism: 20, 12
- Arginine and proline metabolism: 20, 15
- Glycolysis / Gluconeogenesis: 19, 27
- Transport, Outer Membrane: 16, 7
- Valine, leucine, and isoleucine metabolism: 15, 12
- Folate Metabolism: 15, 13
- Histidine metabolism: 15, 13
- Methionine Metabolism: 14, 11
- Reactions with no subsystem: 14, 10
- Pentose phosphate pathway: 13, 12
- Murein Biosynthesis: 12, 7
- Threonine and Lysine Metabolism: 12, 13
- Oxidative Phosphorylation: 11, 13
- Glycine and Serine Metabolism: 10, 9
- Nitrogen metabolism: 9, 4
- Pyruvate metabolism: 8, 8
- Citric Acid Cycle: 8, 9
- Cysteine Metabolism: 8, 18
- Alanine and Aspartate Metabolism: 8, 12
- Amino Acid Metabolism: 7, 5
- Vitamins and Cofactor Biosynthesis: 7, 5
- Mannan Metabolism: 6, 2
- Glutamate metabolism: 6, 8
- NAD Metabolism: 6, 7
- 4 hydroxyphenylacetate catabolism: 5, 2
- Methylglyoxal Metabolism: 5, 8
- Amino acids and related molecules: 5, 3
- Nucleotides and nucleic acids: 4, 1
- Nucleotide Metabolism: 4, 4
- Coenzymes and prosthetic groups: 4, 2
- TCA cycle: 4, 5
- Energy Metabolism: 4, 1
- Central Metabolism: 4, 5
- Galactose metabolism: 4, 2
- Xylan Metabolism: 4, 2
- Anaplerotic Reactions: 4, 4
- Aromatic Acid Breakdown: 3, 1
- Aromatic Compound degradation: 3, 0
- Lipids: 3, 3
- Fatty Acid Degradation: 3, 2
- Starch metabolism: 3, 2
- Butanoate metabolism: 3, 3
- Pyrimidine metabolism: 3, 3
- Fatty acid activation: 3, 2
- Fatty Acid Metabolism: 3, 0
- Glycine, serine, alanine, and threonine metabolism: 3, 3
- Fatty acid synthesis: 3, 2
- PHAs Metabolism: 2, 1
- Tyrosine metabolism: 2, 1
- Propanoate metabolism: 2, 4
- Nucleotides: 2, 3
- Purine metabolism: 2, 1
- Carbohydrates and related molecules: 2, 1
- Starch and sucrose metabolism: 2, 3
- Riboflavin metabolism: 2, 2
- Glucan Metabolism: 2, 3
- Nitrite metabolism: 2, 2
- Laminarine Metabolism: 2, 3
- Fructose and mannose metabolism: 2, 1
- Biomass and maintenance functions: 2, 3
- Respiration: 2, 2
- Ubiquinone and other terpenoid-quinone biosynthesis: 1, 1
- Pentose and glucuronate interconversions: 1, 1
- Aminosugars metabolism: 1, 0
- IMP Biosynthesis: 1, 1
- Tryptophan metabolism: 1, 0
- Phenylalanine, tyrosine and tryptophan biosynthesis: 1, 2
- Urea cycle/amino group metabolism: 1, 1
- ARG transport: 1, 0
- Alanine, aspartate and glutamate metabolism: 1, 1
- Alternate Carbon and Nitrogen source, Amines and Polyamines Metabolism: 1, 1
- Lysine biosynthesis: 1, 1
- Pyrimidine catabolism: 1, 1
- Iron uptake and metabolism: 1, 0
- Respiratory chain: 1, 2
- Glycine, serine and threonine metabolism: 1, 0
- One carbon pool by folate: 1, 2
- Putative Transporters: 1, 1
- Glycogen Metabolism: 1, 1
- Calvin cycle/Pentose phosphate pathway: 1, 1
- Glutathione metabolism: 1, 1
- Fatty acid elongation: 1, 2
- Terpenoid backbone biosynthesis: 1, 1
- Nicotinate and nicotinamide metabolism: 1, 1
- Other Amino Acid Metabolism: 1, 0
- Nitrate Reduction Pathway: 1, 0
- Folate biosynthesis: 1, 1
- Vitamin B6 metabolism: 1, 1
- Pyridoxine Metabolism: 1, 1
- Raffinose Metabolism: 1, 1
- Alternate Carbon source: 1, 1
- Secondary transporters: 1, 1
- Glycogen and sucrose metabolism: 1, 0
- Glyoxylate and dicarboxylate metabolism: 1, 0
- Oxidoreduction of electron transfer metabolites: 1, 0
- FUM transport: 1, 1
- Lipopolysaccharide biosynthesis: 1, 1
- Aminosugar metabolism: 1, 2

Biomass reaction Biomass reaction: 0.00022315 10-Formyltetrahydrofolate [cytosol] + 0.514035 L-Alanine [cytosol] + 0.00022315 S-Adenosyl-L-methionine [cytosol] + 0.295991 L-Arginine [cytosol] + 0.241217 L-Asparagine [cytosol] + 0.241217 L-Aspartate [cytosol] + 54.1613 ATP [cytosol] + 0.00520851 Calcium [cytosol] + 0.00520851 Chloride [cytosol] + 0.000576388 Coenzyme A [cytosol] + 0.000100067 Co2+ [cytosol] + 0.133598 CTP [cytosol] + 0.000709478 Cu2+ [cytosol] + 0.0916417 L-Cysteine [cytosol] + 0.0261836 DATP [cytosol] + 0.0270352 DCTP [cytosol] + 0.0270352 DGTP [cytosol] + 0.0261836 DTTP [cytosol] + 0.00022315 Flavin adenine dinucleotide oxidized [cytosol] + 0.00671952 Fe2+ [cytosol] + 0.00781326 Fe3+ [cytosol] + 0.263337 L-Glutamine [cytosol] + 0.263337 L-Glutamate [cytosol] + 0.613051 Glycine [cytosol] + 0.215241 GTP [cytosol] + 48.6343 H2O [cytosol] + 0.0948018 L-Histidine [cytosol] + 0.290725 L-Isoleucine [cytosol] + 0.195325 Potassium [cytosol] + 0.0194691 KDO(2)-lipid IV(A) [periplasm] + 0.450835 L-Leucine [cytosol] + 0.343392 L-Lysine [cytosol] + 0.15379 L-Methionine [cytosol] + 0.00868085 Magnesium [cytosol] + 0.00022315 5,10-Methylenetetrahydrofolate [cytosol] + 0.000691466 Mn2+ [cytosol] + 0.000100067 Menaquinol 8 [cytosol] + 0.0139034 Two disacharide linked murein units, pentapeptide crosslinked tetrapeptide (A2pm->D-ala) (middle of chain) [periplasm] + 0.00183223 Nicotinamide adenine dinucleotide [cytosol] + 0.000447301 Nicotinamide adenine dinucleotide phosphate [cytosol] + 0.01788 Phosphatidylethanolamine (dihexadecanoyl, n-C16:0) [cytosol] + 0.045977 Phosphatidylethanolamine (dihexadecanoyl, n-C16:0) [periplasm] + 0.0541905 Phosphatidylethanolamine (dihexadec-9enoyl, n-C16:1) [cytosol] + 0.0210742 Phosphatidylethanolamine (dihexadec-9enoyl, n-C16:1) [periplasm] + 0.18539 L-Phenylalanine [cytosol] + 0.00022315 Protoheme [cytosol] + 0.221204 L-Proline [cytosol] + 0.00022315 Pyridoxal 5'-phosphate [cytosol] + 0.00022315 Riboflavin [cytosol] + 0.215937 L-Serine [cytosol] + 0.00022315 Siroheme [cytosol] + 0.00434092 Sulfate [cytosol] + 0.00022315 5,6,7,8-Tetrahydrofolate [cytosol] + 0.00022315 Thiamine diphosphate [cytosol] + 0.253858 L-Threonine [cytosol] + 0.0568813 L-Tryptophan [cytosol] + 0.137989 L-Tyrosine [cytosol] + 0.144201 UTP [cytosol] + 0.423447 L-Valine [cytosol] + 0.00034123 Zinc [cytosol] => 53.9864 ADP [cytosol] + 53.9864 H+ [cytosol] + 53.982 Phosphate [cytosol] + 0.774424 Diphosphate [cytosol]